One subsystem of Lactobacillus rhamnosus strain ASCC 3018 (Tjmoutinho/Lactobacillus), a genome-scale metabolic model of Lacticaseibacillus rhamnosus: 3 reactions and 5 genes.
The model file names no subsystems; reactions are grouped by the subsystem or pathway that their identifiers have in BiGG, VMH, KEGG or MetaCyc, so a group may be only a fragment of its pathway.

1. glycerol:NAD+ 2-oxidoreductase, EC 1.1.1.6
   NAD + Glycerol <=> NADH + H+ + Glycerone  (cytosol)
   Genes: 47715_._208_._peg_._1009 or 47715_._208_._peg_._1009

2. ATP:glycerol 3-phosphotransferase, EC 2.7.1.30
   ATP + Glycerol <=> ADP + H+ + Glycerol-3-phosphate  (cytosol)
   Genes: 47715_._208_._peg_._304 or 47715_._208_._peg_._411

3. Glycerol:NAD+ oxidoreductase, EC 1.1.1.-, 1.1.1.1, 1.1.1.21
   NAD + Glycerol <=> NADH + H+ + D-Glyceraldehyde  (cytosol)
   Genes: 47715_._208_._peg_._1374 or 47715_._208_._peg_._327

Subsystem: Glycerolipid metabolism